glyoxylate assimilation in Phenylobacterium zucineum
Subsystem of Phenylobacterium-zucineum (paromita98/RECONSTRUCTION-OF-GENOME-SCALE-METABOLIC-MODEL), a genome-scale metabolic model of Phenylobacterium zucineum. It holds 9 reactions and 15 genes.

1. carbonate hydro-lyase (carbon-dioxide-forming), EC 4.2.1.1
   H+ + H2CO3 <-> CO2 + H2O  (cytosol)
   Genes: NC_011144_1_2007432_2006074 and NC_011144_1_2012427_2011465 and NC_011144_1_2018120_2016936

2. (3S)-citramalyl-CoA pyruvate-lyase (acetyl-CoA-forming), EC 4.1.3.25
   L-Citramalyl-CoA <-> Pyruvate + H+ + Acetyl-CoA  (cytosol)

3. Acetyl-CoA carbon-dioxide ligase, EC 2.1.3.15
   Acetyl-CoA + carboxybiotin -> Malonyl-CoA + BIOT  (cytosol)
   Genes: NC_011144_1_190041_190868 and NC_011144_1_820050_820985

4. 3-oxopropanoate:NADP+ oxidoreductase (CoA-malonylating), EC 1.2.1.18
   NADP + CoA + 3-Oxopropanoate <-> H+ + NADPH + Malonyl-CoA  (cytosol)
   Genes: NC_011144_1_202671_204122 or NC_011144_1_2230139_2228661 or NC_011144_1_2827371_2826100

5. Acetyl-CoA:carbon-dioxide ligase (ADP-forming), EC 2.1.3.15
   Acetyl-CoA + Carboxybiotin-carboxyl-carrier protein -> Malonyl-CoA + Holo-[carboxylase]  (cytosol)
   Genes: NC_011144_1_190041_190868 and NC_011144_1_820050_820985

6. biotin-carboxyl-carrier-protein:carbon-dioxide ligase (ADP-forming), EC 6.3.4.14
   ATP + H2CO3 + Holo-[carboxylase] -> H+ + ADP + Phosphate + Carboxybiotin-carboxyl-carrier protein  (cytosol)
   Genes: NC_011144_1_1454632_1456047 or NC_011144_1_2073474_2074805 or NC_011144_1_2931111_2927824 or NC_011144_1_3448380_3450251 or NC_011144_1_3477244_3473972

7. 3-Hydroxypropionyl-CoA hydro-lyase, EC 4.2.1.17
   3-Hydroxypropanoyl-CoA <-> H2O + Acrylyl-CoA  (cytosol)
   Genes: NC_011144_1_3649514_3651364

8. mesaconyl-CoA C1,C4-CoA-mutase, EC 5.4.1.3
   Mesaconyl-CoA <-> H+ + (E)-3-carboxybut-2-enoyl-CoA  (cytosol)
   Genes: NC_011144_1_3451471_3450260

9. 3-hydroxypropionate:NADP+ oxidoreductase, EC 1.1.1.298
   H+ + NADPH + 3-Oxopropanoate -> NADP + Hydracrylic acid  (cytosol)